modelKMX_PHO (edkerk/pcSecYeastSpecies): Reactions with no subsystem (part 69 of 106)
Organism: an organism or community that the file does not name
17128 reactions and 738 genes.

14931. r_KLMA_20129_peptide_translation
   583 ATP + 1166 H2O + 583 GTP + 25 Val-tRNA(Val) + 19 Ile-tRNA(Ile) + 29 Leu-tRNA(Leu) + 3 Trp-tRNA(Trp) + 10 Met-tRNA(Met) + 4 His-tRNA(His) + 10 Tyr-tRNA(Tyr) + 17 Ala-tRNA(Ala) + 15 Asn-tRNA(Asn) + 8 Gln-tRNA(Gln) + 30 Gly-tRNA(Gly) + 17 Lys-tRNA(Lys) + 17 Phe-tRNA(Phe) + 10 Pro-tRNA(Pro) + 27 Ser-tRNA(Ser) + 12 Thr-tRNA(Thr) + 19 Asp-tRNA(Asp) + 5 s_0428 + 14 s_0748 → 1166 H+ + 583 ADP + 1166 phosphate + 583 GDP + 25 tRNA(Val), cytoplasmic + 19 tRNA(Ile), cytoplasmic + 29 tRNA(Leu), cytoplasmic + 3 tRNA(Trp), cytoplasmic + 10 tRNA(Met), cytoplasmic + 4 tRNA(His), cytoplasmic + 10 tRNA(Tyr), cytoplasmic + 17 tRNA(Ala), cytoplasmic + 15 tRNA(Asn), cytoplasmic + 8 tRNA(Gln), cytoplasmic + 30 tRNA(Gly), cytoplasmic + 17 tRNA(Lys), cytoplasmic + 17 tRNA(Phe), cytoplasmic + 10 tRNA(Pro), cytoplasmic + 27 tRNA(Ser), cytoplasmic + 12 tRNA(Thr), cytoplasmic + 19 tRNA(Asp), cytoplasmic + KLMA 20129 peptide + 5 s_1583 + 14 s_1591  (cytoplasm)

14932. r_KLMA_20151_peptide_translation
   1133 ATP + 2266 H2O + 1133 GTP + 32 Val-tRNA(Val) + 45 Ile-tRNA(Ile) + 74 Leu-tRNA(Leu) + 10 Trp-tRNA(Trp) + 15 Met-tRNA(Met) + 10 Cys-tRNA(Cys) + 16 His-tRNA(His) + 21 Tyr-tRNA(Tyr) + 32 Ala-tRNA(Ala) + 20 Asn-tRNA(Asn) + 18 Gln-tRNA(Gln) + 44 Gly-tRNA(Gly) + 19 Lys-tRNA(Lys) + 35 Phe-tRNA(Phe) + 16 Pro-tRNA(Pro) + 59 Ser-tRNA(Ser) + 46 Thr-tRNA(Thr) + 18 Asp-tRNA(Asp) + 18 s_0428 + 18 s_0748 → 2266 H+ + 1133 ADP + 2266 phosphate + 1133 GDP + 32 tRNA(Val), cytoplasmic + 45 tRNA(Ile), cytoplasmic + 74 tRNA(Leu), cytoplasmic + 10 tRNA(Trp), cytoplasmic + 15 tRNA(Met), cytoplasmic + 10 tRNA(Cys), cytoplasmic + 16 tRNA(His), cytoplasmic + 21 tRNA(Tyr), cytoplasmic + 32 tRNA(Ala), cytoplasmic + 20 tRNA(Asn), cytoplasmic + 18 tRNA(Gln), cytoplasmic + 44 tRNA(Gly), cytoplasmic + 19 tRNA(Lys), cytoplasmic + 35 tRNA(Phe), cytoplasmic + 16 tRNA(Pro), cytoplasmic + 59 tRNA(Ser), cytoplasmic + 46 tRNA(Thr), cytoplasmic + 18 tRNA(Asp), cytoplasmic + KLMA 20151 peptide + 18 s_1583 + 18 s_1591  (cytoplasm)

14933. r_KLMA_20153_peptide_translation
   859 ATP + 1718 H2O + 859 GTP + 34 Val-tRNA(Val) + 21 Ile-tRNA(Ile) + 48 Leu-tRNA(Leu) + 10 Trp-tRNA(Trp) + 14 Met-tRNA(Met) + 6 Cys-tRNA(Cys) + 7 His-tRNA(His) + 20 Tyr-tRNA(Tyr) + 21 Ala-tRNA(Ala) + 33 Asn-tRNA(Asn) + 20 Gln-tRNA(Gln) + 27 Gly-tRNA(Gly) + 22 Lys-tRNA(Lys) + 12 Phe-tRNA(Phe) + 21 Pro-tRNA(Pro) + 35 Ser-tRNA(Ser) + 18 Thr-tRNA(Thr) + 26 Asp-tRNA(Asp) + 16 s_0428 + 18 s_0748 → 1718 H+ + 859 ADP + 1718 phosphate + 859 GDP + 34 tRNA(Val), cytoplasmic + 21 tRNA(Ile), cytoplasmic + 48 tRNA(Leu), cytoplasmic + 10 tRNA(Trp), cytoplasmic + 14 tRNA(Met), cytoplasmic + 6 tRNA(Cys), cytoplasmic + 7 tRNA(His), cytoplasmic + 20 tRNA(Tyr), cytoplasmic + 21 tRNA(Ala), cytoplasmic + 33 tRNA(Asn), cytoplasmic + 20 tRNA(Gln), cytoplasmic + 27 tRNA(Gly), cytoplasmic + 22 tRNA(Lys), cytoplasmic + 12 tRNA(Phe), cytoplasmic + 21 tRNA(Pro), cytoplasmic + 35 tRNA(Ser), cytoplasmic + 18 tRNA(Thr), cytoplasmic + 26 tRNA(Asp), cytoplasmic + KLMA 20153 peptide + 16 s_1583 + 18 s_1591  (cytoplasm)

14934. r_KLMA_20155_peptide_translation
   1415 ATP + 2830 H2O + 1415 GTP + 46 Val-tRNA(Val) + 51 Ile-tRNA(Ile) + 79 Leu-tRNA(Leu) + 3 Trp-tRNA(Trp) + 13 Met-tRNA(Met) + 16 Cys-tRNA(Cys) + 23 His-tRNA(His) + 17 Tyr-tRNA(Tyr) + 40 Ala-tRNA(Ala) + 32 Asn-tRNA(Asn) + 26 Gln-tRNA(Gln) + 45 Gly-tRNA(Gly) + 42 Lys-tRNA(Lys) + 25 Phe-tRNA(Phe) + 25 Pro-tRNA(Pro) + 53 Ser-tRNA(Ser) + 40 Thr-tRNA(Thr) + 40 Asp-tRNA(Asp) + 36 s_0428 + 55 s_0748 → 2830 H+ + 1415 ADP + 2830 phosphate + 1415 GDP + 46 tRNA(Val), cytoplasmic + 51 tRNA(Ile), cytoplasmic + 79 tRNA(Leu), cytoplasmic + 3 tRNA(Trp), cytoplasmic + 13 tRNA(Met), cytoplasmic + 16 tRNA(Cys), cytoplasmic + 23 tRNA(His), cytoplasmic + 17 tRNA(Tyr), cytoplasmic + 40 tRNA(Ala), cytoplasmic + 32 tRNA(Asn), cytoplasmic + 26 tRNA(Gln), cytoplasmic + 45 tRNA(Gly), cytoplasmic + 42 tRNA(Lys), cytoplasmic + 25 tRNA(Phe), cytoplasmic + 25 tRNA(Pro), cytoplasmic + 53 tRNA(Ser), cytoplasmic + 40 tRNA(Thr), cytoplasmic + 40 tRNA(Asp), cytoplasmic + KLMA 20155 peptide + 36 s_1583 + 55 s_1591  (cytoplasm)

14935. r_KLMA_20158_peptide_translation
   761 ATP + 1522 H2O + 761 GTP + 37 Val-tRNA(Val) + 22 Ile-tRNA(Ile) + 32 Leu-tRNA(Leu) + 4 Trp-tRNA(Trp) + 7 Met-tRNA(Met) + 6 Cys-tRNA(Cys) + 7 His-tRNA(His) + 14 Tyr-tRNA(Tyr) + 34 Ala-tRNA(Ala) + 11 Asn-tRNA(Asn) + 12 Gln-tRNA(Gln) + 43 Gly-tRNA(Gly) + 27 Lys-tRNA(Lys) + 12 Phe-tRNA(Phe) + 17 Pro-tRNA(Pro) + 28 Ser-tRNA(Ser) + 18 Thr-tRNA(Thr) + 16 Asp-tRNA(Asp) + 11 s_0428 + 22 s_0748 → 1522 H+ + 761 ADP + 1522 phosphate + 761 GDP + 37 tRNA(Val), cytoplasmic + 22 tRNA(Ile), cytoplasmic + 32 tRNA(Leu), cytoplasmic + 4 tRNA(Trp), cytoplasmic + 7 tRNA(Met), cytoplasmic + 6 tRNA(Cys), cytoplasmic + 7 tRNA(His), cytoplasmic + 14 tRNA(Tyr), cytoplasmic + 34 tRNA(Ala), cytoplasmic + 11 tRNA(Asn), cytoplasmic + 12 tRNA(Gln), cytoplasmic + 43 tRNA(Gly), cytoplasmic + 27 tRNA(Lys), cytoplasmic + 12 tRNA(Phe), cytoplasmic + 17 tRNA(Pro), cytoplasmic + 28 tRNA(Ser), cytoplasmic + 18 tRNA(Thr), cytoplasmic + 16 tRNA(Asp), cytoplasmic + KLMA 20158 peptide + 11 s_1583 + 22 s_1591  (cytoplasm)

14936. r_KLMA_20165_peptide_translation
   457 ATP + 914 H2O + 457 GTP + 13 Val-tRNA(Val) + 14 Ile-tRNA(Ile) + 23 Leu-tRNA(Leu) + 2 Trp-tRNA(Trp) + 9 Met-tRNA(Met) + 4 Cys-tRNA(Cys) + 5 His-tRNA(His) + 3 Tyr-tRNA(Tyr) + 14 Ala-tRNA(Ala) + 7 Asn-tRNA(Asn) + 9 Gln-tRNA(Gln) + 16 Gly-tRNA(Gly) + 24 Lys-tRNA(Lys) + 5 Phe-tRNA(Phe) + 16 Pro-tRNA(Pro) + 12 Ser-tRNA(Ser) + 10 Thr-tRNA(Thr) + 18 Asp-tRNA(Asp) + 9 s_0428 + 15 s_0748 → 914 H+ + 457 ADP + 914 phosphate + 457 GDP + 13 tRNA(Val), cytoplasmic + 14 tRNA(Ile), cytoplasmic + 23 tRNA(Leu), cytoplasmic + 2 tRNA(Trp), cytoplasmic + 9 tRNA(Met), cytoplasmic + 4 tRNA(Cys), cytoplasmic + 5 tRNA(His), cytoplasmic + 3 tRNA(Tyr), cytoplasmic + 14 tRNA(Ala), cytoplasmic + 7 tRNA(Asn), cytoplasmic + 9 tRNA(Gln), cytoplasmic + 16 tRNA(Gly), cytoplasmic + 24 tRNA(Lys), cytoplasmic + 5 tRNA(Phe), cytoplasmic + 16 tRNA(Pro), cytoplasmic + 12 tRNA(Ser), cytoplasmic + 10 tRNA(Thr), cytoplasmic + 18 tRNA(Asp), cytoplasmic + KLMA 20165 peptide + 9 s_1583 + 15 s_1591  (cytoplasm)

14937. r_KLMA_20172_peptide_translation
   829 ATP + 1658 H2O + 829 GTP + 25 Val-tRNA(Val) + 17 Ile-tRNA(Ile) + 33 Leu-tRNA(Leu) + 3 Trp-tRNA(Trp) + 18 Met-tRNA(Met) + 7 Cys-tRNA(Cys) + 8 His-tRNA(His) + 21 Tyr-tRNA(Tyr) + 44 Ala-tRNA(Ala) + 14 Asn-tRNA(Asn) + 15 Gln-tRNA(Gln) + 39 Gly-tRNA(Gly) + 25 Lys-tRNA(Lys) + 17 Phe-tRNA(Phe) + 13 Pro-tRNA(Pro) + 25 Ser-tRNA(Ser) + 21 Thr-tRNA(Thr) + 21 Asp-tRNA(Asp) + 21 s_0428 + 27 s_0748 → 1658 H+ + 829 ADP + 1658 phosphate + 829 GDP + 25 tRNA(Val), cytoplasmic + 17 tRNA(Ile), cytoplasmic + 33 tRNA(Leu), cytoplasmic + 3 tRNA(Trp), cytoplasmic + 18 tRNA(Met), cytoplasmic + 7 tRNA(Cys), cytoplasmic + 8 tRNA(His), cytoplasmic + 21 tRNA(Tyr), cytoplasmic + 44 tRNA(Ala), cytoplasmic + 14 tRNA(Asn), cytoplasmic + 15 tRNA(Gln), cytoplasmic + 39 tRNA(Gly), cytoplasmic + 25 tRNA(Lys), cytoplasmic + 17 tRNA(Phe), cytoplasmic + 13 tRNA(Pro), cytoplasmic + 25 tRNA(Ser), cytoplasmic + 21 tRNA(Thr), cytoplasmic + 21 tRNA(Asp), cytoplasmic + KLMA 20172 peptide + 21 s_1583 + 27 s_1591  (cytoplasm)

14938. r_KLMA_20181_peptide_translation
   741 ATP + 1482 H2O + 741 GTP + 29 Val-tRNA(Val) + 21 Ile-tRNA(Ile) + 35 Leu-tRNA(Leu) + 8 Trp-tRNA(Trp) + 12 Met-tRNA(Met) + 8 Cys-tRNA(Cys) + 10 His-tRNA(His) + 10 Tyr-tRNA(Tyr) + 20 Ala-tRNA(Ala) + 14 Asn-tRNA(Asn) + 20 Gln-tRNA(Gln) + 30 Gly-tRNA(Gly) + 20 Lys-tRNA(Lys) + 20 Phe-tRNA(Phe) + 20 Pro-tRNA(Pro) + 13 Ser-tRNA(Ser) + 14 Thr-tRNA(Thr) + 17 Asp-tRNA(Asp) + 20 s_0428 + 29 s_0748 → 1482 H+ + 741 ADP + 1482 phosphate + 741 GDP + 29 tRNA(Val), cytoplasmic + 21 tRNA(Ile), cytoplasmic + 35 tRNA(Leu), cytoplasmic + 8 tRNA(Trp), cytoplasmic + 12 tRNA(Met), cytoplasmic + 8 tRNA(Cys), cytoplasmic + 10 tRNA(His), cytoplasmic + 10 tRNA(Tyr), cytoplasmic + 20 tRNA(Ala), cytoplasmic + 14 tRNA(Asn), cytoplasmic + 20 tRNA(Gln), cytoplasmic + 30 tRNA(Gly), cytoplasmic + 20 tRNA(Lys), cytoplasmic + 20 tRNA(Phe), cytoplasmic + 20 tRNA(Pro), cytoplasmic + 13 tRNA(Ser), cytoplasmic + 14 tRNA(Thr), cytoplasmic + 17 tRNA(Asp), cytoplasmic + KLMA 20181 peptide + 20 s_1583 + 29 s_1591  (cytoplasm)

14939. r_KLMA_20193_peptide_translation
   1691 ATP + 3382 H2O + 1691 GTP + 45 Val-tRNA(Val) + 72 Ile-tRNA(Ile) + 95 Leu-tRNA(Leu) + 10 Trp-tRNA(Trp) + 20 Met-tRNA(Met) + 7 Cys-tRNA(Cys) + 19 His-tRNA(His) + 36 Tyr-tRNA(Tyr) + 40 Ala-tRNA(Ala) + 49 Asn-tRNA(Asn) + 32 Gln-tRNA(Gln) + 42 Gly-tRNA(Gly) + 55 Lys-tRNA(Lys) + 45 Phe-tRNA(Phe) + 26 Pro-tRNA(Pro) + 74 Ser-tRNA(Ser) + 39 Thr-tRNA(Thr) + 49 Asp-tRNA(Asp) + 53 s_0428 + 37 s_0748 → 3382 H+ + 1691 ADP + 3382 phosphate + 1691 GDP + 45 tRNA(Val), cytoplasmic + 72 tRNA(Ile), cytoplasmic + 95 tRNA(Leu), cytoplasmic + 10 tRNA(Trp), cytoplasmic + 20 tRNA(Met), cytoplasmic + 7 tRNA(Cys), cytoplasmic + 19 tRNA(His), cytoplasmic + 36 tRNA(Tyr), cytoplasmic + 40 tRNA(Ala), cytoplasmic + 49 tRNA(Asn), cytoplasmic + 32 tRNA(Gln), cytoplasmic + 42 tRNA(Gly), cytoplasmic + 55 tRNA(Lys), cytoplasmic + 45 tRNA(Phe), cytoplasmic + 26 tRNA(Pro), cytoplasmic + 74 tRNA(Ser), cytoplasmic + 39 tRNA(Thr), cytoplasmic + 49 tRNA(Asp), cytoplasmic + KLMA 20193 peptide + 53 s_1583 + 37 s_1591  (cytoplasm)

14940. r_KLMA_20202_peptide_translation
   995 ATP + 1990 H2O + 995 GTP + 37 Val-tRNA(Val) + 29 Ile-tRNA(Ile) + 44 Leu-tRNA(Leu) + 9 Trp-tRNA(Trp) + 12 Met-tRNA(Met) + 4 Cys-tRNA(Cys) + 11 His-tRNA(His) + 15 Tyr-tRNA(Tyr) + 29 Ala-tRNA(Ala) + 27 Asn-tRNA(Asn) + 21 Gln-tRNA(Gln) + 41 Gly-tRNA(Gly) + 34 Lys-tRNA(Lys) + 22 Phe-tRNA(Phe) + 13 Pro-tRNA(Pro) + 40 Ser-tRNA(Ser) + 33 Thr-tRNA(Thr) + 20 Asp-tRNA(Asp) + 19 s_0428 + 37 s_0748 → 1990 H+ + 995 ADP + 1990 phosphate + 995 GDP + 37 tRNA(Val), cytoplasmic + 29 tRNA(Ile), cytoplasmic + 44 tRNA(Leu), cytoplasmic + 9 tRNA(Trp), cytoplasmic + 12 tRNA(Met), cytoplasmic + 4 tRNA(Cys), cytoplasmic + 11 tRNA(His), cytoplasmic + 15 tRNA(Tyr), cytoplasmic + 29 tRNA(Ala), cytoplasmic + 27 tRNA(Asn), cytoplasmic + 21 tRNA(Gln), cytoplasmic + 41 tRNA(Gly), cytoplasmic + 34 tRNA(Lys), cytoplasmic + 22 tRNA(Phe), cytoplasmic + 13 tRNA(Pro), cytoplasmic + 40 tRNA(Ser), cytoplasmic + 33 tRNA(Thr), cytoplasmic + 20 tRNA(Asp), cytoplasmic + KLMA 20202 peptide + 19 s_1583 + 37 s_1591  (cytoplasm)

14941. r_KLMA_20208_peptide_translation
   843 ATP + 1686 H2O + 843 GTP + 30 Val-tRNA(Val) + 31 Ile-tRNA(Ile) + 30 Leu-tRNA(Leu) + 10 Trp-tRNA(Trp) + 8 Met-tRNA(Met) + 7 Cys-tRNA(Cys) + 7 His-tRNA(His) + 24 Tyr-tRNA(Tyr) + 25 Ala-tRNA(Ala) + 18 Asn-tRNA(Asn) + 11 Gln-tRNA(Gln) + 33 Gly-tRNA(Gly) + 29 Lys-tRNA(Lys) + 25 Phe-tRNA(Phe) + 23 Pro-tRNA(Pro) + 25 Ser-tRNA(Ser) + 25 Thr-tRNA(Thr) + 19 Asp-tRNA(Asp) + 20 s_0428 + 21 s_0748 → 1686 H+ + 843 ADP + 1686 phosphate + 843 GDP + 30 tRNA(Val), cytoplasmic + 31 tRNA(Ile), cytoplasmic + 30 tRNA(Leu), cytoplasmic + 10 tRNA(Trp), cytoplasmic + 8 tRNA(Met), cytoplasmic + 7 tRNA(Cys), cytoplasmic + 7 tRNA(His), cytoplasmic + 24 tRNA(Tyr), cytoplasmic + 25 tRNA(Ala), cytoplasmic + 18 tRNA(Asn), cytoplasmic + 11 tRNA(Gln), cytoplasmic + 33 tRNA(Gly), cytoplasmic + 29 tRNA(Lys), cytoplasmic + 25 tRNA(Phe), cytoplasmic + 23 tRNA(Pro), cytoplasmic + 25 tRNA(Ser), cytoplasmic + 25 tRNA(Thr), cytoplasmic + 19 tRNA(Asp), cytoplasmic + KLMA 20208 peptide + 20 s_1583 + 21 s_1591  (cytoplasm)

14942. r_KLMA_20220_peptide_translation
   825 ATP + 1650 H2O + 825 GTP + 34 Val-tRNA(Val) + 26 Ile-tRNA(Ile) + 38 Leu-tRNA(Leu) + 11 Met-tRNA(Met) + 6 Cys-tRNA(Cys) + 5 His-tRNA(His) + 8 Tyr-tRNA(Tyr) + 42 Ala-tRNA(Ala) + 17 Asn-tRNA(Asn) + 16 Gln-tRNA(Gln) + 49 Gly-tRNA(Gly) + 30 Lys-tRNA(Lys) + 13 Phe-tRNA(Phe) + 15 Pro-tRNA(Pro) + 26 Ser-tRNA(Ser) + 21 Thr-tRNA(Thr) + 16 Asp-tRNA(Asp) + 14 s_0428 + 25 s_0748 → 1650 H+ + 825 ADP + 1650 phosphate + 825 GDP + 34 tRNA(Val), cytoplasmic + 26 tRNA(Ile), cytoplasmic + 38 tRNA(Leu), cytoplasmic + 11 tRNA(Met), cytoplasmic + 6 tRNA(Cys), cytoplasmic + 5 tRNA(His), cytoplasmic + 8 tRNA(Tyr), cytoplasmic + 42 tRNA(Ala), cytoplasmic + 17 tRNA(Asn), cytoplasmic + 16 tRNA(Gln), cytoplasmic + 49 tRNA(Gly), cytoplasmic + 30 tRNA(Lys), cytoplasmic + 13 tRNA(Phe), cytoplasmic + 15 tRNA(Pro), cytoplasmic + 26 tRNA(Ser), cytoplasmic + 21 tRNA(Thr), cytoplasmic + 16 tRNA(Asp), cytoplasmic + KLMA 20220 peptide + 14 s_1583 + 25 s_1591  (cytoplasm)

14943. r_KLMA_20221_peptide_translation
   1111 ATP + 2222 H2O + 1111 GTP + 43 Val-tRNA(Val) + 58 Ile-tRNA(Ile) + 44 Leu-tRNA(Leu) + 16 Trp-tRNA(Trp) + 19 Met-tRNA(Met) + 10 Cys-tRNA(Cys) + 7 His-tRNA(His) + 34 Tyr-tRNA(Tyr) + 29 Ala-tRNA(Ala) + 30 Asn-tRNA(Asn) + 13 Gln-tRNA(Gln) + 48 Gly-tRNA(Gly) + 22 Lys-tRNA(Lys) + 31 Phe-tRNA(Phe) + 22 Pro-tRNA(Pro) + 54 Ser-tRNA(Ser) + 25 Thr-tRNA(Thr) + 16 Asp-tRNA(Asp) + 16 s_0428 + 18 s_0748 → 2222 H+ + 1111 ADP + 2222 phosphate + 1111 GDP + 43 tRNA(Val), cytoplasmic + 58 tRNA(Ile), cytoplasmic + 44 tRNA(Leu), cytoplasmic + 16 tRNA(Trp), cytoplasmic + 19 tRNA(Met), cytoplasmic + 10 tRNA(Cys), cytoplasmic + 7 tRNA(His), cytoplasmic + 34 tRNA(Tyr), cytoplasmic + 29 tRNA(Ala), cytoplasmic + 30 tRNA(Asn), cytoplasmic + 13 tRNA(Gln), cytoplasmic + 48 tRNA(Gly), cytoplasmic + 22 tRNA(Lys), cytoplasmic + 31 tRNA(Phe), cytoplasmic + 22 tRNA(Pro), cytoplasmic + 54 tRNA(Ser), cytoplasmic + 25 tRNA(Thr), cytoplasmic + 16 tRNA(Asp), cytoplasmic + KLMA 20221 peptide + 16 s_1583 + 18 s_1591  (cytoplasm)

14944. r_KLMA_20243_peptide_translation
   303 ATP + 606 H2O + 303 GTP + 12 Val-tRNA(Val) + 5 Ile-tRNA(Ile) + 13 Leu-tRNA(Leu) + Trp-tRNA(Trp) + 7 Met-tRNA(Met) + 2 Cys-tRNA(Cys) + 4 His-tRNA(His) + 3 Tyr-tRNA(Tyr) + 10 Ala-tRNA(Ala) + 2 Asn-tRNA(Asn) + 6 Gln-tRNA(Gln) + 13 Gly-tRNA(Gly) + 10 Lys-tRNA(Lys) + 8 Phe-tRNA(Phe) + 8 Pro-tRNA(Pro) + 20 Ser-tRNA(Ser) + 6 Thr-tRNA(Thr) + 6 Asp-tRNA(Asp) + 8 s_0428 + 7 s_0748 → 606 H+ + 303 ADP + 606 phosphate + 303 GDP + 12 tRNA(Val), cytoplasmic + 5 tRNA(Ile), cytoplasmic + 13 tRNA(Leu), cytoplasmic + tRNA(Trp), cytoplasmic + 7 tRNA(Met), cytoplasmic + 2 tRNA(Cys), cytoplasmic + 4 tRNA(His), cytoplasmic + 3 tRNA(Tyr), cytoplasmic + 10 tRNA(Ala), cytoplasmic + 2 tRNA(Asn), cytoplasmic + 6 tRNA(Gln), cytoplasmic + 13 tRNA(Gly), cytoplasmic + 10 tRNA(Lys), cytoplasmic + 8 tRNA(Phe), cytoplasmic + 8 tRNA(Pro), cytoplasmic + 20 tRNA(Ser), cytoplasmic + 6 tRNA(Thr), cytoplasmic + 6 tRNA(Asp), cytoplasmic + KLMA 20243 peptide + 8 s_1583 + 7 s_1591  (cytoplasm)

14945. r_KLMA_20244_peptide_translation
   751 ATP + 1502 H2O + 751 GTP + 21 Val-tRNA(Val) + 20 Ile-tRNA(Ile) + 48 Leu-tRNA(Leu) + 12 Trp-tRNA(Trp) + 15 Met-tRNA(Met) + 11 Cys-tRNA(Cys) + 2 His-tRNA(His) + 15 Tyr-tRNA(Tyr) + 34 Ala-tRNA(Ala) + 10 Asn-tRNA(Asn) + 12 Gln-tRNA(Gln) + 39 Gly-tRNA(Gly) + 20 Lys-tRNA(Lys) + 19 Phe-tRNA(Phe) + 17 Pro-tRNA(Pro) + 25 Ser-tRNA(Ser) + 19 Thr-tRNA(Thr) + 13 Asp-tRNA(Asp) + 15 s_0428 + 8 s_0748 → 1502 H+ + 751 ADP + 1502 phosphate + 751 GDP + 21 tRNA(Val), cytoplasmic + 20 tRNA(Ile), cytoplasmic + 48 tRNA(Leu), cytoplasmic + 12 tRNA(Trp), cytoplasmic + 15 tRNA(Met), cytoplasmic + 11 tRNA(Cys), cytoplasmic + 2 tRNA(His), cytoplasmic + 15 tRNA(Tyr), cytoplasmic + 34 tRNA(Ala), cytoplasmic + 10 tRNA(Asn), cytoplasmic + 12 tRNA(Gln), cytoplasmic + 39 tRNA(Gly), cytoplasmic + 20 tRNA(Lys), cytoplasmic + 19 tRNA(Phe), cytoplasmic + 17 tRNA(Pro), cytoplasmic + 25 tRNA(Ser), cytoplasmic + 19 tRNA(Thr), cytoplasmic + 13 tRNA(Asp), cytoplasmic + KLMA 20244 peptide + 15 s_1583 + 8 s_1591  (cytoplasm)

14946. r_KLMA_20246_peptide_translation
   797 ATP + 1594 H2O + 797 GTP + 20 Val-tRNA(Val) + 17 Ile-tRNA(Ile) + 43 Leu-tRNA(Leu) + 6 Trp-tRNA(Trp) + 7 Met-tRNA(Met) + 4 Cys-tRNA(Cys) + 7 His-tRNA(His) + 12 Tyr-tRNA(Tyr) + 30 Ala-tRNA(Ala) + 17 Asn-tRNA(Asn) + 15 Gln-tRNA(Gln) + 19 Gly-tRNA(Gly) + 31 Lys-tRNA(Lys) + 20 Phe-tRNA(Phe) + 17 Pro-tRNA(Pro) + 36 Ser-tRNA(Ser) + 31 Thr-tRNA(Thr) + 23 Asp-tRNA(Asp) + 12 s_0428 + 31 s_0748 → 1594 H+ + 797 ADP + 1594 phosphate + 797 GDP + 20 tRNA(Val), cytoplasmic + 17 tRNA(Ile), cytoplasmic + 43 tRNA(Leu), cytoplasmic + 6 tRNA(Trp), cytoplasmic + 7 tRNA(Met), cytoplasmic + 4 tRNA(Cys), cytoplasmic + 7 tRNA(His), cytoplasmic + 12 tRNA(Tyr), cytoplasmic + 30 tRNA(Ala), cytoplasmic + 17 tRNA(Asn), cytoplasmic + 15 tRNA(Gln), cytoplasmic + 19 tRNA(Gly), cytoplasmic + 31 tRNA(Lys), cytoplasmic + 20 tRNA(Phe), cytoplasmic + 17 tRNA(Pro), cytoplasmic + 36 tRNA(Ser), cytoplasmic + 31 tRNA(Thr), cytoplasmic + 23 tRNA(Asp), cytoplasmic + KLMA 20246 peptide + 12 s_1583 + 31 s_1591  (cytoplasm)

14947. r_KLMA_20256_peptide_translation
   1809 ATP + 3618 H2O + 1809 GTP + 53 Val-tRNA(Val) + 70 Ile-tRNA(Ile) + 80 Leu-tRNA(Leu) + 17 Trp-tRNA(Trp) + 15 Met-tRNA(Met) + 5 Cys-tRNA(Cys) + 23 His-tRNA(His) + 36 Tyr-tRNA(Tyr) + 53 Ala-tRNA(Ala) + 49 Asn-tRNA(Asn) + 44 Gln-tRNA(Gln) + 55 Gly-tRNA(Gly) + 59 Lys-tRNA(Lys) + 41 Phe-tRNA(Phe) + 36 Pro-tRNA(Pro) + 54 Ser-tRNA(Ser) + 45 Thr-tRNA(Thr) + 60 Asp-tRNA(Asp) + 44 s_0428 + 65 s_0748 → 3618 H+ + 1809 ADP + 3618 phosphate + 1809 GDP + 53 tRNA(Val), cytoplasmic + 70 tRNA(Ile), cytoplasmic + 80 tRNA(Leu), cytoplasmic + 17 tRNA(Trp), cytoplasmic + 15 tRNA(Met), cytoplasmic + 5 tRNA(Cys), cytoplasmic + 23 tRNA(His), cytoplasmic + 36 tRNA(Tyr), cytoplasmic + 53 tRNA(Ala), cytoplasmic + 49 tRNA(Asn), cytoplasmic + 44 tRNA(Gln), cytoplasmic + 55 tRNA(Gly), cytoplasmic + 59 tRNA(Lys), cytoplasmic + 41 tRNA(Phe), cytoplasmic + 36 tRNA(Pro), cytoplasmic + 54 tRNA(Ser), cytoplasmic + 45 tRNA(Thr), cytoplasmic + 60 tRNA(Asp), cytoplasmic + KLMA 20256 peptide + 44 s_1583 + 65 s_1591  (cytoplasm)

14948. r_KLMA_20258_peptide_translation
   1059 ATP + 2118 H2O + 1059 GTP + 35 Val-tRNA(Val) + 40 Ile-tRNA(Ile) + 54 Leu-tRNA(Leu) + 10 Trp-tRNA(Trp) + 17 Met-tRNA(Met) + 9 Cys-tRNA(Cys) + 8 His-tRNA(His) + 19 Tyr-tRNA(Tyr) + 42 Ala-tRNA(Ala) + 21 Asn-tRNA(Asn) + 24 Gln-tRNA(Gln) + 43 Gly-tRNA(Gly) + 20 Lys-tRNA(Lys) + 36 Phe-tRNA(Phe) + 22 Pro-tRNA(Pro) + 44 Ser-tRNA(Ser) + 24 Thr-tRNA(Thr) + 16 Asp-tRNA(Asp) + 24 s_0428 + 21 s_0748 → 2118 H+ + 1059 ADP + 2118 phosphate + 1059 GDP + 35 tRNA(Val), cytoplasmic + 40 tRNA(Ile), cytoplasmic + 54 tRNA(Leu), cytoplasmic + 10 tRNA(Trp), cytoplasmic + 17 tRNA(Met), cytoplasmic + 9 tRNA(Cys), cytoplasmic + 8 tRNA(His), cytoplasmic + 19 tRNA(Tyr), cytoplasmic + 42 tRNA(Ala), cytoplasmic + 21 tRNA(Asn), cytoplasmic + 24 tRNA(Gln), cytoplasmic + 43 tRNA(Gly), cytoplasmic + 20 tRNA(Lys), cytoplasmic + 36 tRNA(Phe), cytoplasmic + 22 tRNA(Pro), cytoplasmic + 44 tRNA(Ser), cytoplasmic + 24 tRNA(Thr), cytoplasmic + 16 tRNA(Asp), cytoplasmic + KLMA 20258 peptide + 24 s_1583 + 21 s_1591  (cytoplasm)

14949. r_KLMA_20259_peptide_translation
   997 ATP + 1994 H2O + 997 GTP + 27 Val-tRNA(Val) + 37 Ile-tRNA(Ile) + 38 Leu-tRNA(Leu) + 8 Trp-tRNA(Trp) + 11 Met-tRNA(Met) + 5 Cys-tRNA(Cys) + 13 His-tRNA(His) + 20 Tyr-tRNA(Tyr) + 27 Ala-tRNA(Ala) + 13 Asn-tRNA(Asn) + 17 Gln-tRNA(Gln) + 37 Gly-tRNA(Gly) + 36 Lys-tRNA(Lys) + 28 Phe-tRNA(Phe) + 30 Pro-tRNA(Pro) + 42 Ser-tRNA(Ser) + 25 Thr-tRNA(Thr) + 32 Asp-tRNA(Asp) + 17 s_0428 + 35 s_0748 → 1994 H+ + 997 ADP + 1994 phosphate + 997 GDP + 27 tRNA(Val), cytoplasmic + 37 tRNA(Ile), cytoplasmic + 38 tRNA(Leu), cytoplasmic + 8 tRNA(Trp), cytoplasmic + 11 tRNA(Met), cytoplasmic + 5 tRNA(Cys), cytoplasmic + 13 tRNA(His), cytoplasmic + 20 tRNA(Tyr), cytoplasmic + 27 tRNA(Ala), cytoplasmic + 13 tRNA(Asn), cytoplasmic + 17 tRNA(Gln), cytoplasmic + 37 tRNA(Gly), cytoplasmic + 36 tRNA(Lys), cytoplasmic + 28 tRNA(Phe), cytoplasmic + 30 tRNA(Pro), cytoplasmic + 42 tRNA(Ser), cytoplasmic + 25 tRNA(Thr), cytoplasmic + 32 tRNA(Asp), cytoplasmic + KLMA 20259 peptide + 17 s_1583 + 35 s_1591  (cytoplasm)

14950. r_KLMA_20262_peptide_translation
   551 ATP + 1102 H2O + 551 GTP + 17 Val-tRNA(Val) + 18 Ile-tRNA(Ile) + 32 Leu-tRNA(Leu) + Trp-tRNA(Trp) + 6 Met-tRNA(Met) + 3 Cys-tRNA(Cys) + 7 His-tRNA(His) + 4 Tyr-tRNA(Tyr) + 15 Ala-tRNA(Ala) + 7 Asn-tRNA(Asn) + 6 Gln-tRNA(Gln) + 21 Gly-tRNA(Gly) + 12 Lys-tRNA(Lys) + 29 Phe-tRNA(Phe) + 15 Pro-tRNA(Pro) + 31 Ser-tRNA(Ser) + 12 Thr-tRNA(Thr) + 17 Asp-tRNA(Asp) + 14 s_0428 + 8 s_0748 → 1102 H+ + 551 ADP + 1102 phosphate + 551 GDP + 17 tRNA(Val), cytoplasmic + 18 tRNA(Ile), cytoplasmic + 32 tRNA(Leu), cytoplasmic + tRNA(Trp), cytoplasmic + 6 tRNA(Met), cytoplasmic + 3 tRNA(Cys), cytoplasmic + 7 tRNA(His), cytoplasmic + 4 tRNA(Tyr), cytoplasmic + 15 tRNA(Ala), cytoplasmic + 7 tRNA(Asn), cytoplasmic + 6 tRNA(Gln), cytoplasmic + 21 tRNA(Gly), cytoplasmic + 12 tRNA(Lys), cytoplasmic + 29 tRNA(Phe), cytoplasmic + 15 tRNA(Pro), cytoplasmic + 31 tRNA(Ser), cytoplasmic + 12 tRNA(Thr), cytoplasmic + 17 tRNA(Asp), cytoplasmic + KLMA 20262 peptide + 14 s_1583 + 8 s_1591  (cytoplasm)

14951. r_KLMA_20263_peptide_translation
   1473 ATP + 2946 H2O + 1473 GTP + 37 Val-tRNA(Val) + 48 Ile-tRNA(Ile) + 80 Leu-tRNA(Leu) + 8 Trp-tRNA(Trp) + 18 Met-tRNA(Met) + 7 Cys-tRNA(Cys) + 19 His-tRNA(His) + 29 Tyr-tRNA(Tyr) + 40 Ala-tRNA(Ala) + 31 Asn-tRNA(Asn) + 34 Gln-tRNA(Gln) + 52 Gly-tRNA(Gly) + 54 Lys-tRNA(Lys) + 37 Phe-tRNA(Phe) + 26 Pro-tRNA(Pro) + 45 Ser-tRNA(Ser) + 57 Thr-tRNA(Thr) + 48 Asp-tRNA(Asp) + 30 s_0428 + 36 s_0748 → 2946 H+ + 1473 ADP + 2946 phosphate + 1473 GDP + 37 tRNA(Val), cytoplasmic + 48 tRNA(Ile), cytoplasmic + 80 tRNA(Leu), cytoplasmic + 8 tRNA(Trp), cytoplasmic + 18 tRNA(Met), cytoplasmic + 7 tRNA(Cys), cytoplasmic + 19 tRNA(His), cytoplasmic + 29 tRNA(Tyr), cytoplasmic + 40 tRNA(Ala), cytoplasmic + 31 tRNA(Asn), cytoplasmic + 34 tRNA(Gln), cytoplasmic + 52 tRNA(Gly), cytoplasmic + 54 tRNA(Lys), cytoplasmic + 37 tRNA(Phe), cytoplasmic + 26 tRNA(Pro), cytoplasmic + 45 tRNA(Ser), cytoplasmic + 57 tRNA(Thr), cytoplasmic + 48 tRNA(Asp), cytoplasmic + KLMA 20263 peptide + 30 s_1583 + 36 s_1591  (cytoplasm)

14952. r_KLMA_20272_peptide_translation
   1777 ATP + 3554 H2O + 1777 GTP + 50 Val-tRNA(Val) + 65 Ile-tRNA(Ile) + 74 Leu-tRNA(Leu) + 21 Trp-tRNA(Trp) + 20 Met-tRNA(Met) + 5 Cys-tRNA(Cys) + 24 His-tRNA(His) + 43 Tyr-tRNA(Tyr) + 41 Ala-tRNA(Ala) + 57 Asn-tRNA(Asn) + 29 Gln-tRNA(Gln) + 41 Gly-tRNA(Gly) + 56 Lys-tRNA(Lys) + 51 Phe-tRNA(Phe) + 50 Pro-tRNA(Pro) + 60 Ser-tRNA(Ser) + 50 Thr-tRNA(Thr) + 64 Asp-tRNA(Asp) + 42 s_0428 + 45 s_0748 → 3554 H+ + 1777 ADP + 3554 phosphate + 1777 GDP + 50 tRNA(Val), cytoplasmic + 65 tRNA(Ile), cytoplasmic + 74 tRNA(Leu), cytoplasmic + 21 tRNA(Trp), cytoplasmic + 20 tRNA(Met), cytoplasmic + 5 tRNA(Cys), cytoplasmic + 24 tRNA(His), cytoplasmic + 43 tRNA(Tyr), cytoplasmic + 41 tRNA(Ala), cytoplasmic + 57 tRNA(Asn), cytoplasmic + 29 tRNA(Gln), cytoplasmic + 41 tRNA(Gly), cytoplasmic + 56 tRNA(Lys), cytoplasmic + 51 tRNA(Phe), cytoplasmic + 50 tRNA(Pro), cytoplasmic + 60 tRNA(Ser), cytoplasmic + 50 tRNA(Thr), cytoplasmic + 64 tRNA(Asp), cytoplasmic + KLMA 20272 peptide + 42 s_1583 + 45 s_1591  (cytoplasm)

14953. r_KLMA_20276_peptide_translation
   1233 ATP + 2466 H2O + 1233 GTP + 35 Val-tRNA(Val) + 38 Ile-tRNA(Ile) + 66 Leu-tRNA(Leu) + 13 Trp-tRNA(Trp) + 13 Met-tRNA(Met) + 12 Cys-tRNA(Cys) + 17 His-tRNA(His) + 22 Tyr-tRNA(Tyr) + 30 Ala-tRNA(Ala) + 29 Asn-tRNA(Asn) + 27 Gln-tRNA(Gln) + 31 Gly-tRNA(Gly) + 35 Lys-tRNA(Lys) + 25 Phe-tRNA(Phe) + 35 Pro-tRNA(Pro) + 49 Ser-tRNA(Ser) + 28 Thr-tRNA(Thr) + 41 Asp-tRNA(Asp) + 25 s_0428 + 45 s_0748 → 2466 H+ + 1233 ADP + 2466 phosphate + 1233 GDP + 35 tRNA(Val), cytoplasmic + 38 tRNA(Ile), cytoplasmic + 66 tRNA(Leu), cytoplasmic + 13 tRNA(Trp), cytoplasmic + 13 tRNA(Met), cytoplasmic + 12 tRNA(Cys), cytoplasmic + 17 tRNA(His), cytoplasmic + 22 tRNA(Tyr), cytoplasmic + 30 tRNA(Ala), cytoplasmic + 29 tRNA(Asn), cytoplasmic + 27 tRNA(Gln), cytoplasmic + 31 tRNA(Gly), cytoplasmic + 35 tRNA(Lys), cytoplasmic + 25 tRNA(Phe), cytoplasmic + 35 tRNA(Pro), cytoplasmic + 49 tRNA(Ser), cytoplasmic + 28 tRNA(Thr), cytoplasmic + 41 tRNA(Asp), cytoplasmic + KLMA 20276 peptide + 25 s_1583 + 45 s_1591  (cytoplasm)

14954. r_KLMA_20278_peptide_translation
   707 ATP + 1414 H2O + 707 GTP + 31 Val-tRNA(Val) + 22 Ile-tRNA(Ile) + 25 Leu-tRNA(Leu) + Trp-tRNA(Trp) + 12 Met-tRNA(Met) + Cys-tRNA(Cys) + 2 His-tRNA(His) + 13 Tyr-tRNA(Tyr) + 38 Ala-tRNA(Ala) + 11 Asn-tRNA(Asn) + 13 Gln-tRNA(Gln) + 22 Gly-tRNA(Gly) + 18 Lys-tRNA(Lys) + 18 Phe-tRNA(Phe) + 16 Pro-tRNA(Pro) + 25 Ser-tRNA(Ser) + 21 Thr-tRNA(Thr) + 19 Asp-tRNA(Asp) + 17 s_0428 + 28 s_0748 → 1414 H+ + 707 ADP + 1414 phosphate + 707 GDP + 31 tRNA(Val), cytoplasmic + 22 tRNA(Ile), cytoplasmic + 25 tRNA(Leu), cytoplasmic + tRNA(Trp), cytoplasmic + 12 tRNA(Met), cytoplasmic + tRNA(Cys), cytoplasmic + 2 tRNA(His), cytoplasmic + 13 tRNA(Tyr), cytoplasmic + 38 tRNA(Ala), cytoplasmic + 11 tRNA(Asn), cytoplasmic + 13 tRNA(Gln), cytoplasmic + 22 tRNA(Gly), cytoplasmic + 18 tRNA(Lys), cytoplasmic + 18 tRNA(Phe), cytoplasmic + 16 tRNA(Pro), cytoplasmic + 25 tRNA(Ser), cytoplasmic + 21 tRNA(Thr), cytoplasmic + 19 tRNA(Asp), cytoplasmic + KLMA 20278 peptide + 17 s_1583 + 28 s_1591  (cytoplasm)

14955. r_KLMA_20284_peptide_translation
   1147 ATP + 2294 H2O + 1147 GTP + 40 Val-tRNA(Val) + 35 Ile-tRNA(Ile) + 64 Leu-tRNA(Leu) + 21 Trp-tRNA(Trp) + 17 Met-tRNA(Met) + 8 Cys-tRNA(Cys) + 11 His-tRNA(His) + 30 Tyr-tRNA(Tyr) + 40 Ala-tRNA(Ala) + 27 Asn-tRNA(Asn) + 15 Gln-tRNA(Gln) + 35 Gly-tRNA(Gly) + 27 Lys-tRNA(Lys) + 31 Phe-tRNA(Phe) + 16 Pro-tRNA(Pro) + 42 Ser-tRNA(Ser) + 36 Thr-tRNA(Thr) + 19 Asp-tRNA(Asp) + 28 s_0428 + 31 s_0748 → 2294 H+ + 1147 ADP + 2294 phosphate + 1147 GDP + 40 tRNA(Val), cytoplasmic + 35 tRNA(Ile), cytoplasmic + 64 tRNA(Leu), cytoplasmic + 21 tRNA(Trp), cytoplasmic + 17 tRNA(Met), cytoplasmic + 8 tRNA(Cys), cytoplasmic + 11 tRNA(His), cytoplasmic + 30 tRNA(Tyr), cytoplasmic + 40 tRNA(Ala), cytoplasmic + 27 tRNA(Asn), cytoplasmic + 15 tRNA(Gln), cytoplasmic + 35 tRNA(Gly), cytoplasmic + 27 tRNA(Lys), cytoplasmic + 31 tRNA(Phe), cytoplasmic + 16 tRNA(Pro), cytoplasmic + 42 tRNA(Ser), cytoplasmic + 36 tRNA(Thr), cytoplasmic + 19 tRNA(Asp), cytoplasmic + KLMA 20284 peptide + 28 s_1583 + 31 s_1591  (cytoplasm)

14956. r_KLMA_20288_peptide_translation
   989 ATP + 1978 H2O + 989 GTP + 38 Val-tRNA(Val) + 41 Ile-tRNA(Ile) + 49 Leu-tRNA(Leu) + 4 Trp-tRNA(Trp) + 7 Met-tRNA(Met) + 2 Cys-tRNA(Cys) + 13 His-tRNA(His) + 14 Tyr-tRNA(Tyr) + 34 Ala-tRNA(Ala) + 22 Asn-tRNA(Asn) + 11 Gln-tRNA(Gln) + 34 Gly-tRNA(Gly) + 42 Lys-tRNA(Lys) + 16 Phe-tRNA(Phe) + 20 Pro-tRNA(Pro) + 35 Ser-tRNA(Ser) + 32 Thr-tRNA(Thr) + 36 Asp-tRNA(Asp) + 13 s_0428 + 31 s_0748 → 1978 H+ + 989 ADP + 1978 phosphate + 989 GDP + 38 tRNA(Val), cytoplasmic + 41 tRNA(Ile), cytoplasmic + 49 tRNA(Leu), cytoplasmic + 4 tRNA(Trp), cytoplasmic + 7 tRNA(Met), cytoplasmic + 2 tRNA(Cys), cytoplasmic + 13 tRNA(His), cytoplasmic + 14 tRNA(Tyr), cytoplasmic + 34 tRNA(Ala), cytoplasmic + 22 tRNA(Asn), cytoplasmic + 11 tRNA(Gln), cytoplasmic + 34 tRNA(Gly), cytoplasmic + 42 tRNA(Lys), cytoplasmic + 16 tRNA(Phe), cytoplasmic + 20 tRNA(Pro), cytoplasmic + 35 tRNA(Ser), cytoplasmic + 32 tRNA(Thr), cytoplasmic + 36 tRNA(Asp), cytoplasmic + KLMA 20288 peptide + 13 s_1583 + 31 s_1591  (cytoplasm)

14957. r_KLMA_20290_peptide_translation
   689 ATP + 1378 H2O + 689 GTP + 21 Val-tRNA(Val) + 27 Ile-tRNA(Ile) + 33 Leu-tRNA(Leu) + 2 Trp-tRNA(Trp) + 8 Met-tRNA(Met) + 9 Cys-tRNA(Cys) + 10 His-tRNA(His) + 14 Tyr-tRNA(Tyr) + 33 Ala-tRNA(Ala) + 8 Asn-tRNA(Asn) + 7 Gln-tRNA(Gln) + 28 Gly-tRNA(Gly) + 20 Lys-tRNA(Lys) + 14 Phe-tRNA(Phe) + 19 Pro-tRNA(Pro) + 19 Ser-tRNA(Ser) + 9 Thr-tRNA(Thr) + 22 Asp-tRNA(Asp) + 19 s_0428 + 22 s_0748 → 1378 H+ + 689 ADP + 1378 phosphate + 689 GDP + 21 tRNA(Val), cytoplasmic + 27 tRNA(Ile), cytoplasmic + 33 tRNA(Leu), cytoplasmic + 2 tRNA(Trp), cytoplasmic + 8 tRNA(Met), cytoplasmic + 9 tRNA(Cys), cytoplasmic + 10 tRNA(His), cytoplasmic + 14 tRNA(Tyr), cytoplasmic + 33 tRNA(Ala), cytoplasmic + 8 tRNA(Asn), cytoplasmic + 7 tRNA(Gln), cytoplasmic + 28 tRNA(Gly), cytoplasmic + 20 tRNA(Lys), cytoplasmic + 14 tRNA(Phe), cytoplasmic + 19 tRNA(Pro), cytoplasmic + 19 tRNA(Ser), cytoplasmic + 9 tRNA(Thr), cytoplasmic + 22 tRNA(Asp), cytoplasmic + KLMA 20290 peptide + 19 s_1583 + 22 s_1591  (cytoplasm)

14958. r_KLMA_20296_peptide_translation
   715 ATP + 1430 H2O + 715 GTP + 23 Val-tRNA(Val) + 31 Ile-tRNA(Ile) + 21 Leu-tRNA(Leu) + 3 Trp-tRNA(Trp) + 9 Met-tRNA(Met) + 3 Cys-tRNA(Cys) + 9 His-tRNA(His) + 14 Tyr-tRNA(Tyr) + 24 Ala-tRNA(Ala) + 14 Asn-tRNA(Asn) + 7 Gln-tRNA(Gln) + 24 Gly-tRNA(Gly) + 23 Lys-tRNA(Lys) + 12 Phe-tRNA(Phe) + 17 Pro-tRNA(Pro) + 36 Ser-tRNA(Ser) + 26 Thr-tRNA(Thr) + 23 Asp-tRNA(Asp) + 19 s_0428 + 19 s_0748 → 1430 H+ + 715 ADP + 1430 phosphate + 715 GDP + 23 tRNA(Val), cytoplasmic + 31 tRNA(Ile), cytoplasmic + 21 tRNA(Leu), cytoplasmic + 3 tRNA(Trp), cytoplasmic + 9 tRNA(Met), cytoplasmic + 3 tRNA(Cys), cytoplasmic + 9 tRNA(His), cytoplasmic + 14 tRNA(Tyr), cytoplasmic + 24 tRNA(Ala), cytoplasmic + 14 tRNA(Asn), cytoplasmic + 7 tRNA(Gln), cytoplasmic + 24 tRNA(Gly), cytoplasmic + 23 tRNA(Lys), cytoplasmic + 12 tRNA(Phe), cytoplasmic + 17 tRNA(Pro), cytoplasmic + 36 tRNA(Ser), cytoplasmic + 26 tRNA(Thr), cytoplasmic + 23 tRNA(Asp), cytoplasmic + KLMA 20296 peptide + 19 s_1583 + 19 s_1591  (cytoplasm)

14959. r_KLMA_20304_peptide_translation
   717 ATP + 1434 H2O + 717 GTP + 34 Val-tRNA(Val) + 24 Ile-tRNA(Ile) + 36 Leu-tRNA(Leu) + 3 Trp-tRNA(Trp) + 5 Met-tRNA(Met) + 4 Cys-tRNA(Cys) + 7 His-tRNA(His) + 9 Tyr-tRNA(Tyr) + 25 Ala-tRNA(Ala) + 12 Asn-tRNA(Asn) + 21 Gln-tRNA(Gln) + 28 Gly-tRNA(Gly) + 25 Lys-tRNA(Lys) + 13 Phe-tRNA(Phe) + 11 Pro-tRNA(Pro) + 38 Ser-tRNA(Ser) + 25 Thr-tRNA(Thr) + 18 Asp-tRNA(Asp) + 6 s_0428 + 14 s_0748 → 1434 H+ + 717 ADP + 1434 phosphate + 717 GDP + 34 tRNA(Val), cytoplasmic + 24 tRNA(Ile), cytoplasmic + 36 tRNA(Leu), cytoplasmic + 3 tRNA(Trp), cytoplasmic + 5 tRNA(Met), cytoplasmic + 4 tRNA(Cys), cytoplasmic + 7 tRNA(His), cytoplasmic + 9 tRNA(Tyr), cytoplasmic + 25 tRNA(Ala), cytoplasmic + 12 tRNA(Asn), cytoplasmic + 21 tRNA(Gln), cytoplasmic + 28 tRNA(Gly), cytoplasmic + 25 tRNA(Lys), cytoplasmic + 13 tRNA(Phe), cytoplasmic + 11 tRNA(Pro), cytoplasmic + 38 tRNA(Ser), cytoplasmic + 25 tRNA(Thr), cytoplasmic + 18 tRNA(Asp), cytoplasmic + KLMA 20304 peptide + 6 s_1583 + 14 s_1591  (cytoplasm)

14960. r_KLMA_20305_peptide_translation
   941 ATP + 1882 H2O + 941 GTP + 32 Val-tRNA(Val) + 29 Ile-tRNA(Ile) + 39 Leu-tRNA(Leu) + 2 Trp-tRNA(Trp) + 12 Met-tRNA(Met) + 4 Cys-tRNA(Cys) + 13 His-tRNA(His) + 21 Tyr-tRNA(Tyr) + 38 Ala-tRNA(Ala) + 19 Asn-tRNA(Asn) + 17 Gln-tRNA(Gln) + 36 Gly-tRNA(Gly) + 33 Lys-tRNA(Lys) + 18 Phe-tRNA(Phe) + 26 Pro-tRNA(Pro) + 28 Ser-tRNA(Ser) + 24 Thr-tRNA(Thr) + 22 Asp-tRNA(Asp) + 23 s_0428 + 34 s_0748 → 1882 H+ + 941 ADP + 1882 phosphate + 941 GDP + 32 tRNA(Val), cytoplasmic + 29 tRNA(Ile), cytoplasmic + 39 tRNA(Leu), cytoplasmic + 2 tRNA(Trp), cytoplasmic + 12 tRNA(Met), cytoplasmic + 4 tRNA(Cys), cytoplasmic + 13 tRNA(His), cytoplasmic + 21 tRNA(Tyr), cytoplasmic + 38 tRNA(Ala), cytoplasmic + 19 tRNA(Asn), cytoplasmic + 17 tRNA(Gln), cytoplasmic + 36 tRNA(Gly), cytoplasmic + 33 tRNA(Lys), cytoplasmic + 18 tRNA(Phe), cytoplasmic + 26 tRNA(Pro), cytoplasmic + 28 tRNA(Ser), cytoplasmic + 24 tRNA(Thr), cytoplasmic + 22 tRNA(Asp), cytoplasmic + KLMA 20305 peptide + 23 s_1583 + 34 s_1591  (cytoplasm)

14961. r_KLMA_20308_peptide_translation
   707 ATP + 1414 H2O + 707 GTP + 23 Val-tRNA(Val) + 13 Ile-tRNA(Ile) + 49 Leu-tRNA(Leu) + 9 Trp-tRNA(Trp) + 12 Met-tRNA(Met) + 5 Cys-tRNA(Cys) + 16 His-tRNA(His) + 22 Tyr-tRNA(Tyr) + 14 Ala-tRNA(Ala) + 14 Asn-tRNA(Asn) + 14 Gln-tRNA(Gln) + 14 Gly-tRNA(Gly) + 18 Lys-tRNA(Lys) + 30 Phe-tRNA(Phe) + 20 Pro-tRNA(Pro) + 18 Ser-tRNA(Ser) + 20 Thr-tRNA(Thr) + 19 Asp-tRNA(Asp) + 10 s_0428 + 13 s_0748 → 1414 H+ + 707 ADP + 1414 phosphate + 707 GDP + 23 tRNA(Val), cytoplasmic + 13 tRNA(Ile), cytoplasmic + 49 tRNA(Leu), cytoplasmic + 9 tRNA(Trp), cytoplasmic + 12 tRNA(Met), cytoplasmic + 5 tRNA(Cys), cytoplasmic + 16 tRNA(His), cytoplasmic + 22 tRNA(Tyr), cytoplasmic + 14 tRNA(Ala), cytoplasmic + 14 tRNA(Asn), cytoplasmic + 14 tRNA(Gln), cytoplasmic + 14 tRNA(Gly), cytoplasmic + 18 tRNA(Lys), cytoplasmic + 30 tRNA(Phe), cytoplasmic + 20 tRNA(Pro), cytoplasmic + 18 tRNA(Ser), cytoplasmic + 20 tRNA(Thr), cytoplasmic + 19 tRNA(Asp), cytoplasmic + KLMA 20308 peptide + 10 s_1583 + 13 s_1591  (cytoplasm)

14962. r_KLMA_20319_peptide_translation
   565 ATP + 1130 H2O + 565 GTP + 19 Val-tRNA(Val) + 20 Ile-tRNA(Ile) + 29 Leu-tRNA(Leu) + 6 Trp-tRNA(Trp) + 4 Met-tRNA(Met) + 3 Cys-tRNA(Cys) + 11 His-tRNA(His) + 11 Tyr-tRNA(Tyr) + 15 Ala-tRNA(Ala) + 8 Asn-tRNA(Asn) + 5 Gln-tRNA(Gln) + 19 Gly-tRNA(Gly) + 23 Lys-tRNA(Lys) + 26 Phe-tRNA(Phe) + 8 Pro-tRNA(Pro) + 30 Ser-tRNA(Ser) + 14 Thr-tRNA(Thr) + 14 Asp-tRNA(Asp) + 8 s_0428 + 9 s_0748 → 1130 H+ + 565 ADP + 1130 phosphate + 565 GDP + 19 tRNA(Val), cytoplasmic + 20 tRNA(Ile), cytoplasmic + 29 tRNA(Leu), cytoplasmic + 6 tRNA(Trp), cytoplasmic + 4 tRNA(Met), cytoplasmic + 3 tRNA(Cys), cytoplasmic + 11 tRNA(His), cytoplasmic + 11 tRNA(Tyr), cytoplasmic + 15 tRNA(Ala), cytoplasmic + 8 tRNA(Asn), cytoplasmic + 5 tRNA(Gln), cytoplasmic + 19 tRNA(Gly), cytoplasmic + 23 tRNA(Lys), cytoplasmic + 26 tRNA(Phe), cytoplasmic + 8 tRNA(Pro), cytoplasmic + 30 tRNA(Ser), cytoplasmic + 14 tRNA(Thr), cytoplasmic + 14 tRNA(Asp), cytoplasmic + KLMA 20319 peptide + 8 s_1583 + 9 s_1591  (cytoplasm)

14963. r_KLMA_20323_peptide_translation
   889 ATP + 1778 H2O + 889 GTP + 28 Val-tRNA(Val) + 46 Ile-tRNA(Ile) + 47 Leu-tRNA(Leu) + 6 Trp-tRNA(Trp) + 15 Met-tRNA(Met) + 8 Cys-tRNA(Cys) + 12 His-tRNA(His) + 12 Tyr-tRNA(Tyr) + 21 Ala-tRNA(Ala) + 23 Asn-tRNA(Asn) + 19 Gln-tRNA(Gln) + 21 Gly-tRNA(Gly) + 30 Lys-tRNA(Lys) + 33 Phe-tRNA(Phe) + 16 Pro-tRNA(Pro) + 51 Ser-tRNA(Ser) + 26 Thr-tRNA(Thr) + 7 Asp-tRNA(Asp) + 11 s_0428 + 12 s_0748 → 1778 H+ + 889 ADP + 1778 phosphate + 889 GDP + 28 tRNA(Val), cytoplasmic + 46 tRNA(Ile), cytoplasmic + 47 tRNA(Leu), cytoplasmic + 6 tRNA(Trp), cytoplasmic + 15 tRNA(Met), cytoplasmic + 8 tRNA(Cys), cytoplasmic + 12 tRNA(His), cytoplasmic + 12 tRNA(Tyr), cytoplasmic + 21 tRNA(Ala), cytoplasmic + 23 tRNA(Asn), cytoplasmic + 19 tRNA(Gln), cytoplasmic + 21 tRNA(Gly), cytoplasmic + 30 tRNA(Lys), cytoplasmic + 33 tRNA(Phe), cytoplasmic + 16 tRNA(Pro), cytoplasmic + 51 tRNA(Ser), cytoplasmic + 26 tRNA(Thr), cytoplasmic + 7 tRNA(Asp), cytoplasmic + KLMA 20323 peptide + 11 s_1583 + 12 s_1591  (cytoplasm)

14964. r_KLMA_20326_peptide_translation
   983 ATP + 1966 H2O + 983 GTP + 35 Val-tRNA(Val) + 44 Ile-tRNA(Ile) + 42 Leu-tRNA(Leu) + 8 Trp-tRNA(Trp) + 16 Met-tRNA(Met) + 9 Cys-tRNA(Cys) + 7 His-tRNA(His) + 18 Tyr-tRNA(Tyr) + 28 Ala-tRNA(Ala) + 14 Asn-tRNA(Asn) + 8 Gln-tRNA(Gln) + 47 Gly-tRNA(Gly) + 19 Lys-tRNA(Lys) + 48 Phe-tRNA(Phe) + 18 Pro-tRNA(Pro) + 47 Ser-tRNA(Ser) + 30 Thr-tRNA(Thr) + 16 Asp-tRNA(Asp) + 21 s_0428 + 16 s_0748 → 1966 H+ + 983 ADP + 1966 phosphate + 983 GDP + 35 tRNA(Val), cytoplasmic + 44 tRNA(Ile), cytoplasmic + 42 tRNA(Leu), cytoplasmic + 8 tRNA(Trp), cytoplasmic + 16 tRNA(Met), cytoplasmic + 9 tRNA(Cys), cytoplasmic + 7 tRNA(His), cytoplasmic + 18 tRNA(Tyr), cytoplasmic + 28 tRNA(Ala), cytoplasmic + 14 tRNA(Asn), cytoplasmic + 8 tRNA(Gln), cytoplasmic + 47 tRNA(Gly), cytoplasmic + 19 tRNA(Lys), cytoplasmic + 48 tRNA(Phe), cytoplasmic + 18 tRNA(Pro), cytoplasmic + 47 tRNA(Ser), cytoplasmic + 30 tRNA(Thr), cytoplasmic + 16 tRNA(Asp), cytoplasmic + KLMA 20326 peptide + 21 s_1583 + 16 s_1591  (cytoplasm)

14965. r_KLMA_20331_peptide_translation
   747 ATP + 1494 H2O + 747 GTP + 21 Val-tRNA(Val) + 9 Ile-tRNA(Ile) + 37 Leu-tRNA(Leu) + 7 Trp-tRNA(Trp) + 7 Met-tRNA(Met) + 6 Cys-tRNA(Cys) + 12 His-tRNA(His) + 16 Tyr-tRNA(Tyr) + 22 Ala-tRNA(Ala) + 19 Asn-tRNA(Asn) + 16 Gln-tRNA(Gln) + 16 Gly-tRNA(Gly) + 30 Lys-tRNA(Lys) + 18 Phe-tRNA(Phe) + 27 Pro-tRNA(Pro) + 21 Ser-tRNA(Ser) + 19 Thr-tRNA(Thr) + 19 Asp-tRNA(Asp) + 17 s_0428 + 34 s_0748 → 1494 H+ + 747 ADP + 1494 phosphate + 747 GDP + 21 tRNA(Val), cytoplasmic + 9 tRNA(Ile), cytoplasmic + 37 tRNA(Leu), cytoplasmic + 7 tRNA(Trp), cytoplasmic + 7 tRNA(Met), cytoplasmic + 6 tRNA(Cys), cytoplasmic + 12 tRNA(His), cytoplasmic + 16 tRNA(Tyr), cytoplasmic + 22 tRNA(Ala), cytoplasmic + 19 tRNA(Asn), cytoplasmic + 16 tRNA(Gln), cytoplasmic + 16 tRNA(Gly), cytoplasmic + 30 tRNA(Lys), cytoplasmic + 18 tRNA(Phe), cytoplasmic + 27 tRNA(Pro), cytoplasmic + 21 tRNA(Ser), cytoplasmic + 19 tRNA(Thr), cytoplasmic + 19 tRNA(Asp), cytoplasmic + KLMA 20331 peptide + 17 s_1583 + 34 s_1591  (cytoplasm)

14966. r_KLMA_20332_peptide_translation
   1385 ATP + 2770 H2O + 1385 GTP + 49 Val-tRNA(Val) + 37 Ile-tRNA(Ile) + 58 Leu-tRNA(Leu) + 6 Trp-tRNA(Trp) + 9 Met-tRNA(Met) + 14 Cys-tRNA(Cys) + 14 His-tRNA(His) + 33 Tyr-tRNA(Tyr) + 43 Ala-tRNA(Ala) + 38 Asn-tRNA(Asn) + 14 Gln-tRNA(Gln) + 52 Gly-tRNA(Gly) + 50 Lys-tRNA(Lys) + 33 Phe-tRNA(Phe) + 38 Pro-tRNA(Pro) + 39 Ser-tRNA(Ser) + 53 Thr-tRNA(Thr) + 51 Asp-tRNA(Asp) + 19 s_0428 + 42 s_0748 → 2770 H+ + 1385 ADP + 2770 phosphate + 1385 GDP + 49 tRNA(Val), cytoplasmic + 37 tRNA(Ile), cytoplasmic + 58 tRNA(Leu), cytoplasmic + 6 tRNA(Trp), cytoplasmic + 9 tRNA(Met), cytoplasmic + 14 tRNA(Cys), cytoplasmic + 14 tRNA(His), cytoplasmic + 33 tRNA(Tyr), cytoplasmic + 43 tRNA(Ala), cytoplasmic + 38 tRNA(Asn), cytoplasmic + 14 tRNA(Gln), cytoplasmic + 52 tRNA(Gly), cytoplasmic + 50 tRNA(Lys), cytoplasmic + 33 tRNA(Phe), cytoplasmic + 38 tRNA(Pro), cytoplasmic + 39 tRNA(Ser), cytoplasmic + 53 tRNA(Thr), cytoplasmic + 51 tRNA(Asp), cytoplasmic + KLMA 20332 peptide + 19 s_1583 + 42 s_1591  (cytoplasm)